One subsystem of tarmodelcandida (hongzhonglu/AlphaGEM), a genome-scale metabolic model of an organism or community that the file does not name: 10 reactions and 4 genes.

1. ATP:alpha-D-galactose 1-phosphotransferase
   ATP + alpha-D-Galactose => ADP + alpha-D-galactose 1-phosphate + H+  (cytosol)
   Genes: Q59VY8
   Note: added after new annotation (PR #142)

2. galactose-1-phosphate uridylyltransferase, EC 2.7.7.12
   alpha-D-galactose 1-phosphate + H+ + UTP => diphosphate + UDP-D-galactose  (cytosol)
   Genes: A0A1D8PCM2

3. UDPglucose 4-epimerase, EC 5.1.3.2, 5.1.3.3
   UDP-D-glucose <=> UDP-D-galactose  (cytosol)
   Genes: A0A1D8PCN0
   Note: MetaNetX ID curated (PR #220) | KEGG ID curated (PR #220)

4. UDPglucose--hexose-1-phosphate uridylyltransferase, EC 2.7.7.12
   alpha-D-galactose 1-phosphate + UDP-D-glucose <=> D-glucose 1-phosphate + UDP-D-galactose  (cytosol)
   Genes: A0A1D8PCM2
   Note: MetaNetX ID curated (PR #220)

5. UTP-glucose-1-phosphate uridylyltransferase, EC 2.7.7.9
   D-glucose 1-phosphate + H+ + UTP <=> diphosphate + UDP-D-glucose  (cytosol)
   Genes: Q59KI0
   Evidence: PMID 7588797
   Note: MetaNetX ID curated (PR #220)

6. ATP:D-tagatose 6-phosphotransferase, EC 2.7.1.101
   ATP + D-tagatose => ADP + H+ + D-tagatofuranose 6-phosphate  (cytosol)
   Note: added after the Biolog update (PR #149); seed:rxn02094;D-tagatose_C Source

7. D-tagatose 6-phosphate 4-epimerase
   D-tagatofuranose 6-phosphate <=> D-fructose 6-phosphate  (cytosol)
   Note: added after the Biolog update (PR #149); D-tagatose_C Source

8. a-galactosidase (stachyose), EC 3.2.1.22
   H2O + stachyose => D-galactose + raffinose  (cytosol)
   Note: metabolites observed in metabolomics data (PR #156)

9. galactokinase, EC 2.7.1.6
   ATP + D-galactose => ADP + alpha-D-galactose 1-phosphate + H+  (cytosol)
   Genes: Q59VY8

10. stachyose synthase, EC 2.4.1.-
   sucrose + stachyose => 2 raffinose  (cytosol)
   Note: metabolites observed in metabolomics data (PR #156)

Genes: Q59VY8, A0A1D8PCM2, A0A1D8PCN0, Q59KI0

Subsystem: Galactose metabolism